One subsystem of pfal_PDHapi_KO (Chenmengpin/computational-biology), a genome-scale metabolic model of Plasmodium falciparum 3D7: 4 reactions and 4 genes.

1. hydroxyacylglutathionehydrolase, EC 3.1.2.6
   H2O + (R)-S-Lactoylglutathione -> Reducedglutathione + H+ + D-Lactate  (cytosol)
   Genes: cGLO2 [PF3D7_0406400] or tGLO2 [PF3D7_1205700]

2. lactoylglutathionelyase, EC 4.4.1.5
   Reducedglutathione + Methylglyoxal -> (R)-S-Lactoylglutathione  (cytosol)
   Genes: GLO1 [PF3D7_1113700]

3. hydroxyacylglutathionehydrolase(apicoplast)
   H2O + (R)-S-Lactoylglutathione -> Reducedglutathione + H+ + D-Lactate  (chloroplast)
   Genes: tGLO2 [PF3D7_1205700]

4. lactoylglutathionelyase(apicoplast)
   Reducedglutathione + Methylglyoxal -> (R)-S-Lactoylglutathione  (chloroplast)
   Genes: GILP [PF3D7_0604700]

Genes: cGLO2, tGLO2, GLO1, GILP

Subsystem: Redox Metabolism;Glyoxalase metabolism